I49 (AGStecher/OMM12-Resource): pyruvate fermentation to butanol I
Organism: Limosilactobacillus reuteri
8 reactions and 8 genes.

- 2 Acetyl-CoA <-> CoA + Acetoacetyl-CoA in the cytosol. Acetyl-CoA:acetyl-CoA C-acetyltransferase (EC 2.3.1.16, 2.3.1.9), encoded by QQR15524_1.
- NADP + Ethanol <-> H+ + NADPH + Acetaldehyde in the cytosol. Ethanol:NADP+ oxidoreductase (EC 1.1.1.2), encoded by QQR14039_1 or QQR15284_1.
- NADP + Glycerol <-> H+ + NADPH + D-Glyceraldehyde in the cytosol. Glycerol:NADP+ oxidoreductase (EC 1.1.1.2), encoded by QQR13880_1 or QQR13989_1 or QQR14039_1 or QQR14394_1 or QQR15113_1 or QQR15284_1 or QQR15514_1.
- NAD + CoA + Butanal <-> H+ + NADH + Butyryl-CoA in the cytosol. butanal:NAD+ oxidoreductase (CoA-acylating) (EC 1.2.1.57), encoded by QQR15284_1.
- NADP + CoA + Butanal <-> H+ + NADPH + Butyryl-CoA in the cytosol. butanal:NADP+ oxidoreductase (CoA-acylating) (EC 1.2.1.57), encoded by QQR15284_1.
- Acetyl-CoA + Butyryl-CoA <-> CoA + 3-Oxohexanoyl-CoA in the cytosol. butanoyl-CoA:acetyl-CoA C-butanoyltransferase (EC 2.3.1.9, 2.3.1.16), encoded by QQR15524_1.
- NADP + Tryptophol <-> H+ + NADPH + Indoleacetaldehyde in the cytosol. indole-3-ethanol:NADP+ oxidoreductase (EC 1.1.1.2), encoded by QQR14039_1 or QQR15284_1.
- NADP + 6-Hydroxyhexanoate <-> H+ + NADPH + 6-Oxohexanoate in the cytosol. 6-Hydroxyhexanoate:NADP+ oxidoreductase (EC 1.1.1.2), encoded by QQR14039_1 or QQR15284_1.

Genes: QQR15524_1, QQR14039_1, QQR15284_1, QQR13880_1, QQR13989_1, QQR14394_1, QQR15113_1, QQR15514_1